One subsystem of B_producta (DriesClose/Validation-PaRMMoSaHN), a genome-scale metabolic model of an organism or community that the file does not name: 4 reactions.

1. CDP-choline:1,2-diacyl-sn-glycerol cholinephosphotransferase, EC 2.7.8.2, 2.7.8.16
   CDPcholine + 1,2-Diacyl-sn-glycerol -> H+ + CMP + Lecithin  (cytosol)
   KEGG R01321; MetaNetX MNXR106923

2. CDP-choline:1-alkyl-2-acetylglycerol cholinephosphotransferase, EC 2.7.8.2, 2.7.8.16
   CDPcholine + 1-Alkyl-2-acetyl-sn-glycerol <-> H+ + CMP + 2-Acetyl-1-alkyl-sn-glycero-3-phosphocholine  (cytosol)
   KEGG R04321; MetaNetX MNXR108810

3. CMP-N-trimethyl-2-aminoethylphosphonate:1,2-diacylglycerol cholinephosphotransferase, EC 2.7.8.2, 2.7.8.16
   CMP-2-trimethylaminoethylphosphonate + 1,2-Diacyl-sn-glycerol <-> H+ + CMP + Diacylglyceryl-2-trimethylaminoethylphosphonate  (cytosol)
   KEGG R04922; MetaNetX MNXR109221

4. rxn07266, EC 2.7.8.2, 2.7.8.16
   CDPcholine + 1-Alkyl-2-acylglycerol <-> H+ + CMP + 1-Radyl-2-acyl-sn-glycero-3-phosphocholine  (cytosol)
   MetaNetX MNXR95531

Subsystem: ricinoleate biosynthesis